AGORA2 Prevotella buccalis ATCC 35310: Glycine, serine, alanine, and threonine metabolism
Organism: Prevotella buccalis ATCC 35310
13 reactions and 15 genes.
Reactions are grouped by the subsystem they have in other AGORA2 strains.

reaction | equation | compartment | EC | gene rule | PMID
ASPKi: aspartate kinase, irreversible | L-aspartate + ATP => 4-Phospho-L-aspartate + ADP | cytoplasm | - | HMPREF0650_RS00275 or HMPREF0650_RS04980 | -
ASAD: aspartate-semialdehyde dehydrogenase | L-Aspartate 4-semialdehyde + NADP+ + phosphate <=> 4-Phospho-L-aspartate + H+ + NADPH | cytoplasm | 1.2.1.11 | HMPREF0650_RS05995 | -
GHMT2r: Glycine Hydroxymethyltransferase, Reversible | L-serine + 5,6,7,8-Tetrahydrofolate <=> Glycine + H2O + 5,10-Methylenetetrahydrofolate | cytoplasm | 2.1.2.1 | HMPREF0650_RS01265 | -
GCCa: glycine-cleavage complex | Glycine + H+ + Lipoylprotein => S-Aminomethyldihydrolipoylprotein + CO2 | cytoplasm | 1.4.4.2 | HMPREF0650_RS04185 or HMPREF0650_RS04180 | -
GCCb: glycine cleavage complex | S-Aminomethyldihydrolipoylprotein + 5,6,7,8-Tetrahydrofolate => Dihydrolipolprotein + 5,10-Methylenetetrahydrofolate + Ammonium | cytoplasm | 2.1.2.10 | HMPREF0650_RS04175 and HMPREF0650_RS04170 | -
GCCc: glycine-cleavage complex | Dihydrolipolprotein + NAD+ => H+ + Lipoylprotein + NADH | cytoplasm | 1.8.1.4 | HMPREF0650_RS04190 or (HMPREF0650_RS04175 and unknown gene) or (HMPREF0650_RS04185 and HMPREF0650_RS04175 and HMPREF0650_RS04180) | -
GLYAT: glycine C-acetyltransferase | Acetyl-CoA + Glycine <=> L-2-amino-3-oxobutanoic acid + CoA | cytoplasm | 2.3.1.29 | HMPREF0650_RS11890 | -
THRAr: Threonine Aldolase | L-threonine <=> Acetaldehyde + Glycine | cytoplasm | 4.1.2.5 | HMPREF0650_RS12865 | -
HSDx: homoserine dehydrogenase (NADH) | L-homoserine + NAD+ <=> L-Aspartate 4-semialdehyde + H+ + NADH | cytoplasm | 1.1.1.3 | HMPREF0650_RS00275 | -
HSDy: homoserine dehydrogenase (NADPH) | L-homoserine + NADP+ <=> L-Aspartate 4-semialdehyde + H+ + NADPH | cytoplasm | 1.1.1.3 | HMPREF0650_RS00275 | -
PGCDr: 3-Phospho-D-glycerateNAD+ 2-oxidoreductase | 3-Phospho-D-glycerate + NAD+ <=> 3-phosphonatooxypyruvate(3-) + H+ + NADH | cytoplasm | 1.1.1.95 | HMPREF0650_RS09605 or HMPREF0650_RS07790 | -
PSERT: Phosphoserine Transaminase | 3-phosphonatooxypyruvate(3-) + L-glutamate => 2-Oxoglutarate + O-Phospho-L-serine | cytoplasm | 2.6.1.52 | HMPREF0650_RS09610 | -
THRD: L-threonine dehydrogenase | NAD+ + L-threonine => L-2-amino-3-oxobutanoic acid + H+ + NADH | cytoplasm | 1.1.1.103 | HMPREF0650_RS11070 | -